Histidine metabolism in Phocaeicola abscessus CCUG 55929
Subsystem of EMBL GEMs Phocaeicola abscessus CCUG 55929, a genome-scale metabolic model of Phocaeicola abscessus CCUG 55929. It holds 14 reactions and 10 genes.
The model file names no subsystems; reactions are grouped by the subsystem or pathway that their identifiers have in BiGG, VMH, KEGG or MetaCyc, so a group may be only a fragment of its pathway.

1. Allantoate amidinohydrolase  reversible (ALLTAHr), EC 3.5.3.4
   Allantoate + H2O ⇌ (-)-Ureidoglycolate + Urea  (cytosol)

2. Imidazoleglycerol-phosphate dehydratase (IGPDH), EC 4.2.1.19
   D-erythro-1-(Imidazol-4-yl)glycerol 3-phosphate → H2O + 3-(Imidazol-4-yl)-2-oxopropyl phosphate  (cytosol)
   Genes: hisB

3. Histidinol-phosphate transaminase (HSTPT), EC 2.6.1.9
   L-Glutamate + 3-(Imidazol-4-yl)-2-oxopropyl phosphate → 2-Oxoglutarate + L-Histidinol phosphate  (cytosol)
   Genes: hisC

4. Histidinol-phosphatase (HISTP), EC 3.1.3.15
   H2O + L-Histidinol phosphate → L-Histidinol + Phosphate  (cytosol)
   Genes: hisB

5. Histidinol dehydrogenase (HISTD), EC 1.1.1.23
   H2O + L-Histidinol + 2 Nicotinamide adenine dinucleotide → 3 H+ + L-Histidine + 2 Nicotinamide adenine dinucleotide - reduced  (cytosol)
   Genes: hisD

6. Histidase r (HISDr), EC 4.3.1.3
   L-Histidine → Ammonium + Urocanate  (cytosol)
   Genes: hutH

7. Urocanase (URCN), EC 4.2.1.49
   H2O + Urocanate → 4-Imidazolone-5-propanoate  (cytosol)
   Genes: BN102_RS05745

8. Imidazolonepropionase (IZPN), EC 3.5.2.7
   H2O + 4-Imidazolone-5-propanoate → H+ + N-Formimidoyl-L-glutamate  (cytosol)
   Genes: hutI

9. N-Formyl-L-glutamate amidohydrolase (NFORGLUAH), EC 3.5.1.68
   H2O + N-Formyl-L-glutamate → Formate + L-Glutamate + 2 H+  (cytosol)

10. Phosphoribosylpyrophosphate synthetase (PRPPS), EC 2.7.6.1
   ATP + Alpha-D-Ribose 5-phosphate ⇌ AMP + H+ + 5-Phospho-alpha-D-ribose 1-diphosphate  (cytosol)
   Genes: BN102_RS07095

11. ATP phosphoribosyltransferase (ATPPRT), EC 2.4.2.17
   ATP + 5-Phospho-alpha-D-ribose 1-diphosphate → Diphosphate + 1-(5-Phosphoribosyl)-ATP  (cytosol)
   Genes: hisG

12. Phosphoribosyl-ATP pyrophosphatase (PRATPP), EC 3.6.1.31
   H2O + 1-(5-Phosphoribosyl)-ATP → H+ + Diphosphate + 1-(5-Phosphoribosyl)-AMP  (cytosol)
   Genes: hisIE

13. Phosphoribosyl-AMP cyclohydrolase (PRAMPC), EC 3.5.4.19
   H2O + 1-(5-Phosphoribosyl)-AMP → 1-(5-Phosphoribosyl)-5-[(5-phosphoribosylamino)methylideneamino]imidazole-4-carboxamide  (cytosol)
   Genes: hisIE

14. 1-(5-phosphoribosyl)-5-[(5-phosphoribosylamino)methylideneamino)imidazole-4-carboxamide isomerase (PRMICI), EC 5.3.1.16
   1-(5-Phosphoribosyl)-5-[(5-phosphoribosylamino)methylideneamino]imidazole-4-carboxamide ⇌ 5-[(5-phospho-1-deoxyribulos-1-ylamino)methylideneamino]-1-(5-phosphoribosyl)imidazole-4-carboxamide  (cytosol)
   Genes: hisA